XR_BR (itsamit/BovineGut): Transport
Organism: an organism or community that the file does not name
154 reactions and 72 genes.
The model file names no subsystems; reactions are grouped by the subsystem or pathway that their identifiers have in BiGG, VMH, KEGG or MetaCyc, so a group may be only a fragment of its pathway.

- L-methionine R-oxide [extracellular space] + H2O [c0br] + ATP [c0br] => L-methionine R-oxide [c0br] + ADP [c0br] + Phosphate [c0br] + H+ [c0br]. L-methionine R-oxide transport via ABC system, encoded by unknown gene and (fig|6666666.1104739.peg.738 or fig|6666666.1104739.peg.456 or fig|6666666.1104739.peg.749) and (fig|6666666.1104739.peg.750 or fig|6666666.1104739.peg.454 or fig|6666666.1104739.peg.736).
- Pb [c0br] + H2O [c0br] + ATP [c0br] => Pb [extracellular space] + ADP [c0br] + Phosphate [c0br] + H+ [c0br]. Lead (Pb+2) ABC transporter, encoded by fig|6666666.1104739.peg.1484 or fig|6666666.1104739.peg.1371.
- Salicin [extracellular space] + Phosphoenolpyruvate [c0br] <=> Salicin-6P [c0br] + Pyruvate [c0br]. salicin transport via PEP:Pyr PTS, encoded by (fig|6666666.1104739.peg.904) and unknown gene and (fig|6666666.1104739.peg.904) and (fig|6666666.1104739.peg.1022) and (fig|6666666.1104739.peg.904).
- GLUM [extracellular space] + Phosphoenolpyruvate [c0br] <=> D-Glucosamine phosphate [c0br] + Pyruvate [c0br]. D-glucosamine transport via PEP:Pyr PTS, encoded by unknown gene and (fig|6666666.1104739.peg.1022).
- D-Fructose [extracellular space] + Phosphoenolpyruvate [c0br] <=> D-fructose-1-phosphate [c0br] + Pyruvate [c0br]. D-fructose transport via PEP:Pyr PTS, encoded by unknown genes and (fig|6666666.1104739.peg.1022) and unknown gene.
- D-Mannitol [extracellular space] + Phosphoenolpyruvate [c0br] <=> D-mannitol-1-phosphate [c0br] + Pyruvate [c0br]. mannitol transport via PEP:Pyr PTS, encoded by unknown genes and (fig|6666666.1104739.peg.1022) and unknown genes.
- Maltose [extracellular space] + Phosphoenolpyruvate [c0br] <=> maltose-6-phosphate [c0br] + Pyruvate [c0br]. maltose transport via PEP:Pyr PTS, encoded by unknown genes and (fig|6666666.1104739.peg.1022).
- Sucrose [extracellular space] + Phosphoenolpyruvate [c0br] <=> 6-Phosphosucrose [c0br] + Pyruvate [c0br]. sucrose transport via PEP:Pyr PTS, encoded by unknown gene and (fig|6666666.1104739.peg.1022) and unknown genes.
- Dulcose [extracellular space] + Phosphoenolpyruvate [c0br] <=> Galactitol 1-phosphate [c0br] + Pyruvate [c0br]. Galactitol transport via PEP:Pyr PTS, encoded by unknown genes and (fig|6666666.1104739.peg.1022).
- N-Acetyl-D-glucosamine [extracellular space] + Phosphoenolpyruvate [c0br] <=> N-Acetyl-D-glucosamine 6-phosphate [c0br] + Pyruvate [c0br]. N-Acetyl-D-glucosamine transport via PEP:Pyr PTS, encoded by unknown genes and (fig|6666666.1104739.peg.1022) and unknown gene.
- Ursin [extracellular space] + Phosphoenolpyruvate [c0br] <=> Arbutin-6P [c0br] + Pyruvate [c0br]. arbutin transport via PEP:Pyr PTS, encoded by (fig|6666666.1104739.peg.1022) and (fig|6666666.1104739.peg.904) and unknown gene and (fig|6666666.1104739.peg.904) and (fig|6666666.1104739.peg.904).
- Sorbitol [extracellular space] + Phosphoenolpyruvate [c0br] <=> Sorbitol 6-phosphate [c0br] + Pyruvate [c0br]. D-sorbitol transport via PEP:Pyr PTS, encoded by unknown genes and (fig|6666666.1104739.peg.1022) and unknown genes.
- D-Mannose [extracellular space] + Phosphoenolpyruvate [c0br] <=> D-mannose-6-phosphate [c0br] + Pyruvate [c0br]. D-mannose transport via PEP:Pyr PTS, encoded by unknown genes and (fig|6666666.1104739.peg.1022) and unknown genes.
- TRHL [extracellular space] + Phosphoenolpyruvate [c0br] <=> Trehalose 6-phosphate [c0br] + Pyruvate [c0br]. trehalose transport via PEP:Pyr PTS, encoded by unknown genes and (fig|6666666.1104739.peg.1022) and unknown gene.
- L-Proline [extracellular space] + Na+ [extracellular space] <=> L-Proline [c0br] + Na+ [c0br]. Na plus Proline L symporter, encoded by fig|6666666.1104739.peg.1154.
- Cd2+ [c0br] + H2O [c0br] + ATP [c0br] => Cd2+ [extracellular space] + ADP [c0br] + Phosphate [c0br] + H+ [c0br]. Cadmium translocating P type ATPase (EC 3.6.3.3, 3.6.3.46, 3.A.3.-.-), encoded by fig|6666666.1104739.peg.1484 or fig|6666666.1104739.peg.1371.
- Cd2+ [c0pr] + H2O [c0pr] + ATP [c0pr] <=> ADP [c0pr] + Phosphate [c0pr] + H+ [c0pr] + Cd2+ [extracellular space]. Cadmium translocating P type ATPase (EC 3.6.3.3, 3.6.3.46, 3.A.3.-.-), encoded by fig|6666666.670881.peg.260 or fig|6666666.670881.peg.670.
- H2O [c0br] => H2O [extracellular space]. H2Ot5, encoded by unknown gene.
- 2 H+ [extracellular space] + NADH [c0br] + NADP [c0br] <=> NAD [c0br] + NADPH [c0br] + 2 H+ [c0br]. NAD(P) transhydrogenase (EC 1.6.1.1), encoded by (fig|6666666.1104739.peg.199) and unknown gene.
- NH3 [extracellular space] <=> NH3 [c0br]. Ammonia transport via diffusion, encoded by fig|6666666.1104739.peg.1072.
- L-Arginine [extracellular space] + Ornithine [c0br] <=> Ornithine [extracellular space] + L-Arginine [c0br]. arginine/ornithine antiporter, encoded by fig|6666666.1104739.peg.1186.
- L-Arginine [extracellular space] + H+ [extracellular space] <=> L-Arginine [c0br] + H+ [c0br]. ARGt2, encoded by fig|6666666.1104739.peg.1422 or fig|6666666.1104739.peg.1421.
- L-Methionine [extracellular space] + H2O [c0br] + ATP [c0br] <=> ADP [c0br] + Phosphate [c0br] + L-Methionine [c0br] + H+ [c0br]. nonpolar amino acid transporting ATPase (EC 3.6.3.22), encoded by (fig|6666666.1104739.peg.454 or fig|6666666.1104739.peg.736 or fig|6666666.1104739.peg.750) and (fig|6666666.1104739.peg.456 or fig|6666666.1104739.peg.738 or fig|6666666.1104739.peg.749) and unknown gene.
- Zn2+ [extracellular space] + H2O [c0br] + ATP [c0br] => Zn2+ [c0br] + ADP [c0br] + Phosphate [c0br] + H+ [c0br]. zinc transport via ABC system (EC 3.A.1.15.-, 7.2.2.s), encoded by unknown gene and (fig|6666666.1104739.peg.139) and unknown gene.
- Taurine [extracellular space] + H2O [c0br] + ATP [c0br] => Taurine [c0br] + ADP [c0br] + Phosphate [c0br] + H+ [c0br]. ATP phosphohydrolase taurine importing (EC 3.6.3.36, 3.A.1.17.-), encoded by fig|6666666.1104739.peg.1180.
- L-Glutamate [extracellular space] + GABA [c0br] <=> GABA [extracellular space] + L-Glutamate [c0br]. 4-aminobutyrate/glutamate antiport, encoded by fig|6666666.1104739.peg.1386.
- D-Methionine [extracellular space] + H2O [c0br] + ATP [c0br] => D-Methionine [c0br] + ADP [c0br] + Phosphate [c0br] + H+ [c0br]. D methionine transport via ABC system (EC 7.4.2.j), encoded by (fig|6666666.1104739.peg.454 or fig|6666666.1104739.peg.736 or fig|6666666.1104739.peg.750) and (fig|6666666.1104739.peg.738 or fig|6666666.1104739.peg.456 or fig|6666666.1104739.peg.749) and unknown gene.
- XAN [extracellular space] + H+ [extracellular space] <=> H+ [c0br] + XAN [c0br]. Xanthine ion-coupled transport (EC 2.A.40.-.-), encoded by fig|6666666.1104739.peg.161 or fig|6666666.1104739.peg.302.
- Allantoin [extracellular space] + H+ [extracellular space] <=> H+ [c0br] + Allantoin [c0br]. allantoin transport in via proton symport, encoded by fig|6666666.1104739.peg.1373.
- Riboflavin [extracellular space] + H+ [extracellular space] <=> H+ [c0br] + Riboflavin [c0br]. riboflavin transport in via proton symport, encoded by fig|6666666.1104739.peg.1544.
- Amylotriose [extracellular space] + H2O [c0br] + ATP [c0br] => Amylotriose [c0br] + ADP [c0br] + Phosphate [c0br] + H+ [c0br]. ATP phosphohydrolase disaccharide importing (EC 3.6.3.18), encoded by (fig|6666666.1104739.peg.1300) and unknown genes.
- Cytosine [extracellular space] + H+ [extracellular space] <=> Cytosine [c0br] + H+ [c0br]. cytosine transport in via proton symport, encoded by fig|6666666.1104739.peg.1373.
- Thiamin [extracellular space] + H+ [extracellular space] <=> Thiamin [c0br] + H+ [c0br]. Thiamine transporter, encoded by fig|6666666.1104739.peg.1373.
- H2O [c0br] + ATP [c0br] + Maltose [extracellular space] => ADP [c0br] + Phosphate [c0br] + H+ [c0br] + Maltose [c0br]. Maltose-ABC transport (EC 3.6.3.18, 3.6.3.19, 3.A.1.1.-), encoded by fig|6666666.1104739.peg.1300.
- L-Tryptophan [extracellular space] + H+ [extracellular space] <=> L-Tryptophan [c0br] + H+ [c0br]. L-tryptophan transport in via proton symport (EC 2.A.3.1.-), encoded by fig|6666666.1104739.peg.1893.
- fe3 [extracellular space] + H2O [c0br] + ATP [c0br] => fe3 [c0br] + ADP [c0br] + Phosphate [c0br] + H+ [c0br]. ATP phosphohydrolase ferric ion transporting (EC 3.6.3.30, 7.2.2.e), encoded by unknown gene.
- H+ [c0br] + Na+ [extracellular space] <=> H+ [extracellular space] + Na+ [c0br]. Proton sodium antiport, encoded by fig|6666666.1104739.peg.2 or (unknown gene and (fig|6666666.1104739.peg.69)).
- Mn2+ [extracellular space] + H+ [extracellular space] => Mn2+ [c0br] + H+ [c0br]. manganese transport in via proton symport (EC 2.A.55.-.-), encoded by fig|6666666.1104739.peg.1440.
- Co2+ [c0br] <=> Co2+ [extracellular space]. cobalt transport in/out via permease (no H+), encoded by fig|6666666.1104739.peg.358.
- Co2+ [extracellular space] <=> Co2+ [c0pr]. cobalt transport in/out via permease (no H+), encoded by unknown gene.
- L-Methionine S-oxide [extracellular space] + H2O [c0br] + ATP [c0br] => L-Methionine S-oxide [c0br] + ADP [c0br] + Phosphate [c0br] + H+ [c0br]. L-methionine S-oxide transport via ABC system, encoded by unknown gene and (fig|6666666.1104739.peg.750 or fig|6666666.1104739.peg.736 or fig|6666666.1104739.peg.454) and (fig|6666666.1104739.peg.456 or fig|6666666.1104739.peg.738 or fig|6666666.1104739.peg.749).
- Cl- [c0br] <=> Cl- [extracellular space]. chlorideion transport out via diffusion, encoded by fig|6666666.1104739.peg.1303.
- Cl- [c0pr] <=> Cl- [extracellular space]. chlorideion transport out via diffusion, encoded by fig|6666666.670881.peg.231.
- Hg2+ [c0br] + H2O [c0br] + ATP [c0br] => Hg2+ [extracellular space] + ADP [c0br] + Phosphate [c0br] + H+ [c0br]. Mercury (Hg+2) ABC transporter, encoded by fig|6666666.1104739.peg.1371 or fig|6666666.1104739.peg.1484.
- Hg2+ [c0pr] + H2O [c0pr] + ATP [c0pr] <=> ADP [c0pr] + Phosphate [c0pr] + H+ [c0pr] + Hg2+ [extracellular space]. Mercury (Hg+2) ABC transporter, encoded by fig|6666666.670881.peg.670 or fig|6666666.670881.peg.260.
- D-Glucose [extracellular space] + Phosphoenolpyruvate [c0br] => Pyruvate [c0br] + D-glucose-6-phosphate [c0br]. D glucose transport via PEP Pyr PTS, encoded by unknown gene and (fig|6666666.1104739.peg.1022) and unknown genes. Closed in the default model.
- Maltohexaose [extracellular space] + H2O [c0br] + ATP [c0br] => ADP [c0br] + Phosphate [c0br] + H+ [c0br] + Maltohexaose [c0br]. maltohexaose transport via ABC system, encoded by fig|6666666.1104739.peg.1300.
- L-Tyrosine [extracellular space] + H+ [extracellular space] <=> H+ [c0br] + L-Tyrosine [c0br]. TYRt6 (EC 2.A.3.1.-), encoded by fig|6666666.1104739.peg.1893.
- BIOT [extracellular space] + H2O [c0br] + ATP [c0br] => BIOT [c0br] + ADP [c0br] + Phosphate [c0br] + H+ [c0br]. Biotin ABC transporter, encoded by fig|6666666.1104739.peg.1710.
- O2 [extracellular space] <=> O2 [c0br]. O2 transport via diffusion, encoded by unknown gene.
- Uracil [extracellular space] + H+ [extracellular space] <=> H+ [c0br] + Uracil [c0br]. Uracil permease (EC 2.A.40.-.-), encoded by fig|6666666.1104739.peg.1373.
- L-Glutamine [extracellular space] + H2O [c0br] + ATP [c0br] => ADP [c0br] + Phosphate [c0br] + L-Glutamine [c0br] + H+ [c0br]. ATP phosphohydrolase polar amino acid importing (EC 3.6.3.21, 7.4.2.1), encoded by unknown gene and (fig|6666666.1104739.peg.752) and unknown gene.
- H2O [c0br] + ATP [c0br] + Thiamin [extracellular space] => ADP [c0br] + Phosphate [c0br] + H+ [c0br] + Thiamin [c0br]. thiamine transport via ABC system (EC 7.6.2.p), encoded by (fig|6666666.1104739.peg.1527) and (fig|6666666.1104739.peg.1528) and unknown gene.
- L-Phenylalanine [extracellular space] + H+ [extracellular space] <=> L-Phenylalanine [c0br] + H+ [c0br]. PHEt6 (EC 2.A.3.1.-), encoded by (fig|6666666.1104739.peg.1893) and unknown gene.
- CO2 [extracellular space] <=> CO2 [c0br]. CO2 transporter via diffusion, encoded by unknown gene.
- Menaquinone 7 [extracellular space] => Menaquinone 7 [c0br]. Menaquinone transport, encoded by unknown gene.
- Myristic acid [extracellular space] + H+ [extracellular space] => Myristic acid [c0br] + H+ [c0br]. Tetradecanoate transport via proton symport, encoded by unknown gene.
- meso-2,6-Diaminopimelate [extracellular space] + H2O [c0br] + ATP [c0br] => H+ [c0br] + Phosphate [c0br] + meso-2,6-Diaminopimelate [c0br] + ADP [c0br]. M-diaminopimelic acid ABC transport (EC 7.4.2.-), encoded by unknown gene.
- Folate [extracellular space] + H+ [extracellular space] => H+ [c0br] + Folate [c0br]. folate transport via proton simport, encoded by unknown gene.
- Sulfate [extracellular space] + H+ [extracellular space] => Sulfate [c0br] + H+ [c0br]. sulfate transport in via proton symport (EC 2.A.53.-.-), encoded by unknown gene.
- Heme [extracellular space] + ATP [c0br] + H2O [c0br] => Heme [c0br] + ADP [c0br] + Phosphate [c0br] + H+ [c0br]. Heme transport via ABC system, encoded by unknown gene.
- Lanosterol [extracellular space] <=> Lanosterol [c0br]. ATP-dependent permease AUS1, encoded by unknown gene.
- Ca2+ [extracellular space] + H+ [c0br] => Ca2+ [c0br] + H+ [extracellular space]. calcium transport in/out via proton antiporter (EC 2.A.19.-.-), encoded by unknown gene.
- Spermidine [extracellular space] + ATP [c0br] + H2O [c0br] => Spermidine [c0br] + H+ [c0br] + Phosphate [c0br] + ADP [c0br]. spermidine transport via ABC system (EC 3.6.3.31), encoded by unknown gene.
- CoA [extracellular space] => CoA [c0br]. CoA transporter, encoded by unknown gene.
- Oxidized glutathione [extracellular space] => Oxidized glutathione [c0br]. oxidized glutathione irreversible uniport, encoded by unknown gene.
- L-Histidine [extracellular space] + H+ [extracellular space] => L-Histidine [c0br] + H+ [c0br]. HISt2, encoded by unknown gene.
- ocdca [extracellular space] + H+ [extracellular space] => H+ [c0br] + ocdca [c0br]. Octadecanoate transport via proton symport, encoded by unknown gene.
- GTP [extracellular space] => GTP [c0br]. Nucleoside transport (GTP), encoded by unknown gene.
- K+ [extracellular space] + H+ [c0br] => K+ [c0br] + H+ [extracellular space]. potassium transport out via proton antiport (EC 2.A.37.-.-), encoded by unknown gene.
- D-Glucose [extracellular space] <=> D-Glucose [c0br]. rxn Glucose TRANS 2, no gene assigned.
- PPi [extracellular space] => PPi [c0br]. rxn PPi TRANS 2, no gene assigned.
- N2 [extracellular space] <=> N2 [c0br]. rxn N2 TRANS 2, no gene assigned.
- Phosphate [extracellular space] <=> Phosphate [c0br]. rxn Phosphate TRANS 2, no gene assigned.
- Adenosine [extracellular space] + H+ [extracellular space] <=> Adenosine [c0pr] + H+ [c0pr]. ADNt2r, encoded by fig|6666666.670881.peg.1127.
- Fumarate [extracellular space] + H+ [extracellular space] <=> Fumarate [c0pr] + H+ [c0pr]. Transport of dicarboxylates extracellular (EC 2.A.56.-.-), encoded by fig|6666666.670881.peg.1132.
- H2 [c0pr] + Ubiquinone-8 [c0pr] + 2 H+ [c0pr] => Ubiquinol-8 [c0pr] + 2 H+ [extracellular space]. hydrogenase (ubiquinone-8: 2 protons) (EC 1.18.99.1), encoded by unknown genes and fig|6666666.670881.peg.1330 and unknown genes.
- Succinate [extracellular space] + H+ [extracellular space] <=> Succinate [c0pr] + H+ [c0pr]. Transport of succinate extracellular (EC 2.A.56.-.-), encoded by fig|6666666.670881.peg.1132.
- Pb [c0pr] + H2O [c0pr] + ATP [c0pr] => ADP [c0pr] + Phosphate [c0pr] + H+ [c0pr] + Pb [extracellular space]. Lead (Pb+2) ABC transporter, encoded by fig|6666666.670881.peg.670 or fig|6666666.670881.peg.260.
- Deoxyuridine [extracellular space] + H+ [extracellular space] <=> Deoxyuridine [c0pr] + H+ [c0pr]. deoxyuridine transport in via proton symport, encoded by fig|6666666.670881.peg.1127.
- L-Proline [extracellular space] + Na+ [extracellular space] <=> L-Proline [c0pr] + Na+ [c0pr]. Na plus Proline L symporter, encoded by fig|6666666.670881.peg.1333.
- Inosine [extracellular space] + H+ [extracellular space] <=> H+ [c0pr] + Inosine [c0pr]. INSt2r, encoded by fig|6666666.670881.peg.1127.
- H2O [c0pr] <=> H2O [extracellular space]. H2Ot5, encoded by unknown gene.
- Cytidine [extracellular space] + H+ [extracellular space] <=> Cytidine [c0pr] + H+ [c0pr]. Transport of cytidine extracellular, encoded by fig|6666666.670881.peg.1127.
- Thymidine [extracellular space] + H+ [extracellular space] <=> Thymidine [c0pr] + H+ [c0pr]. Transport of thymidine extracellular, encoded by fig|6666666.670881.peg.1127.
- chromate [c0pr] + H+ [extracellular space] <=> chromate [extracellular space] + H+ [c0pr]. chromate transport out via proton antiport (EC 2.A.51.-.-), encoded by fig|6666666.670881.peg.2784 or fig|6666666.670881.peg.2785.
- NH3 [extracellular space] <=> NH3 [c0pr]. Ammonia transport via diffusion, encoded by fig|6666666.670881.peg.2080.
- 0.5 O2 [c0pr] + 2.5 H+ [c0pr] + Ubiquinol-8 [c0pr] => H2O [c0pr] + 2.5 H+ [extracellular space] + Ubiquinone-8 [c0pr]. cytochrome oxidase bo3 (ubiquinol-8: 2.5 protons), encoded by (fig|6666666.670881.peg.1330 and fig|6666666.670881.peg.1331) or unknown genes and fig|6666666.670881.peg.2549 and unknown gene).
- Deoxyadenosine [extracellular space] + H+ [extracellular space] <=> Deoxyadenosine [c0pr] + H+ [c0pr]. Transport of deoxyadenosine extracellular, encoded by fig|6666666.670881.peg.1127 and unknown gene.
- Uridine [extracellular space] + H+ [extracellular space] <=> H+ [c0pr] + Uridine [c0pr]. Uridine permease, encoded by fig|6666666.670881.peg.1127.
- Deoxycytidine [extracellular space] + H+ [extracellular space] <=> H+ [c0pr] + Deoxycytidine [c0pr]. Transport of deoxycytidine extracellular, encoded by fig|6666666.670881.peg.1127.
- Phosphoenolpyruvate [c0pr] + Dulcose [extracellular space] <=> Galactitol 1-phosphate [c0pr] + Pyruvate [c0pr]. Galactitol transport via PEP:Pyr PTS, encoded by unknown genes and fig|6666666.670881.peg.1360 and unknown gene.
- Xylose [extracellular space] + H+ [extracellular space] <=> H+ [c0pr] + Xylose [c0pr]. D-xylose transport in via proton symport, encoded by fig|6666666.670881.peg.2719 or (unknown gene and fig|6666666.670881.peg.1709).
- L-Aspartate [extracellular space] + H+ [extracellular space] <=> L-Aspartate [c0pr] + H+ [c0pr]. Aspartate-H+ symport, encoded by unknown gene and fig|6666666.670881.peg.1132.
- Deoxyguanosine [extracellular space] + H+ [extracellular space] <=> H+ [c0pr] + Deoxyguanosine [c0pr]. deoxyguanosine transport in via proton symport, encoded by fig|6666666.670881.peg.1127.
- Glucuronate [extracellular space] + H+ [extracellular space] <=> Glucuronate [c0pr] + H+ [c0pr]. D glucuronate transport via proton symport reversible (EC 2.A.1.14.-), encoded by fig|6666666.670881.peg.1358.
- NADH [c0pr] + 4.5 H+ [c0pr] + Ubiquinone-8 [c0pr] <=> NAD [c0pr] + 3.5 H+ [extracellular space] + Ubiquinol-8 [c0pr]. NADH dehydrogenase (ubiquinone-8 & 3.5 protons) (EC 1.6.5.3), encoded by fig|6666666.670881.peg.1810 and fig|6666666.670881.peg.1804 and fig|6666666.670881.peg.1808 and fig|6666666.670881.peg.1809 and fig|6666666.670881.peg.1802 and fig|6666666.670881.peg.1811 and fig|6666666.670881.peg.1807 and fig|6666666.670881.peg.1806 and unknown gene and fig|6666666.670881.peg.1803 and unknown gene and fig|6666666.670881.peg.1809 and fig|6666666.670881.peg.1805 and unknown gene.
- L-Asparagine [extracellular space] + H+ [extracellular space] <=> H+ [c0pr] + L-Asparagine [c0pr]. L-asparagine transport in via proton symport, encoded by fig|6666666.670881.peg.1132.
- Deoxyinosine [extracellular space] + H+ [extracellular space] <=> Deoxyinosine [c0pr] + H+ [c0pr]. deoxyinosine transport in via proton symport, encoded by fig|6666666.670881.peg.1127.
- D-Galacturonate [extracellular space] + H+ [extracellular space] <=> H+ [c0pr] + D-Galacturonate [c0pr]. D galacturonate transport via proton symport reversible (EC 2.A.1.14.-), encoded by fig|6666666.670881.peg.1358.
- Galactose [extracellular space] + H+ [extracellular space] <=> H+ [c0pr] + Galactose [c0pr]. D-galactose transport in via proton symport, encoded by fig|6666666.670881.peg.2163.
- L-Lactate [extracellular space] + H+ [extracellular space] <=> L-Lactate [c0pr] + H+ [c0pr]. L-lactate reversible transport via proton symport, encoded by fig|6666666.670881.peg.1689.
- H2O [c0pr] + ATP [c0pr] + fe3 [extracellular space] => fe3 [c0pr] + ADP [c0pr] + Phosphate [c0pr] + H+ [c0pr]. ATP phosphohydrolase ferric ion transporting (EC 3.6.3.30, 7.2.2.e), encoded by unknown gene.
- H+ [c0pr] + Na+ [extracellular space] <=> H+ [extracellular space] + Na+ [c0pr]. Proton sodium antiport, encoded by fig|6666666.670881.peg.48 or (fig|6666666.670881.peg.48 and unknown gene).
- Guanosine [extracellular space] + H+ [extracellular space] <=> H+ [c0pr] + Guanosine [c0pr]. Guanosine ion-coupled transport, encoded by fig|6666666.670881.peg.1127.
- Phosphate [extracellular space] + 3 Na+ [extracellular space] <=> Phosphate [c0pr] + 3 Na+ [c0pr]. phosphate transport inout via three Na plus symporter (EC 2.A.58.-.-), encoded by fig|6666666.670881.peg.2604 or fig|6666666.670881.peg.1309.
- 0.5 O2 [c0pr] + 2 H+ [c0pr] + Menaquinol 8 [c0pr] => H2O [c0pr] + 2 H+ [extracellular space] + Menaquinone 8 [c0pr]. cytochrome oxidase bd (menaquinol-8: 2 protons), encoded by fig|6666666.670881.peg.1330 or fig|6666666.670881.peg.1331 or fig|6666666.670881.peg.2549.
- HYXN [extracellular space] + H+ [extracellular space] <=> H+ [c0pr] + HYXN [c0pr]. Hypoxanthine ion-coupled transport, encoded by fig|6666666.670881.peg.885 or fig|6666666.670881.peg.2484.
- Sulfate [extracellular space] + H+ [extracellular space] <=> Sulfate [c0pr] + H+ [c0pr]. sulfate transport in via proton symport (EC 2.A.53.-.-), encoded by fig|6666666.670881.peg.2517 or fig|6666666.670881.peg.1744.
- O2 [extracellular space] <=> O2 [c0pr]. O2 transport via diffusion, encoded by unknown gene.
- H+ [extracellular space] + Uracil [extracellular space] <=> H+ [c0pr] + Uracil [c0pr]. Uracil permease (EC 2.A.40.-.-), encoded by fig|6666666.670881.peg.716.
- K+ [extracellular space] <=> K+ [c0pr]. Potassium uptake (EC 1.A.1.-.-), encoded by fig|6666666.670881.peg.1714.
- L-Malate [extracellular space] + H+ [extracellular space] <=> H+ [c0pr] + L-Malate [c0pr]. Maltose permease MAL31 (EC 2.A.56.-.-), encoded by fig|6666666.670881.peg.1132.
- L-Lysine [c0pr] + H+ [extracellular space] <=> L-Lysine [extracellular space] + H+ [c0pr]. L lysine transport out via proton antiport reversible, encoded by fig|6666666.670881.peg.237.
- CO2 [extracellular space] <=> CO2 [c0pr]. CO2 transporter via diffusion, encoded by unknown gene.
- K+ [c0pr] + Zn2+ [extracellular space] + H+ [c0pr] <=> Zn2+ [c0pr] + H+ [extracellular space] + K+ [extracellular space]. ZN2t4, encoded by unknown gene.
- Mn2+ [extracellular space] + H+ [extracellular space] <=> Mn2+ [c0pr] + H+ [c0pr]. manganese transport in via proton symport (EC 2.A.55.-.-), encoded by unknown gene.
- Oxidized glutathione [extracellular space] => Oxidized glutathione [c0pr]. oxidized glutathione irreversible uniport, encoded by unknown gene.
- L-Phenylalanine [extracellular space] + H+ [extracellular space] => H+ [c0pr] + L-Phenylalanine [c0pr]. PHEt6 (EC 2.A.3.1.-), encoded by unknown gene.
- ocdca [extracellular space] + H+ [extracellular space] => ocdca [c0pr] + H+ [c0pr]. Octadecanoate transport via proton symport, encoded by unknown gene.
- H2O [c0pr] + L-Methionine [extracellular space] + ATP [c0pr] => Phosphate [c0pr] + L-Methionine [c0pr] + ADP [c0pr] + H+ [c0pr]. nonpolar amino acid transporting ATPase (EC 3.6.3.22), encoded by unknown gene.
- Menaquinone 7 [extracellular space] => Menaquinone 7 [c0pr]. Menaquinone transport, encoded by unknown gene.
- Myristic acid [extracellular space] + H+ [extracellular space] => H+ [c0pr] + Myristic acid [c0pr]. Tetradecanoate transport via proton symport, encoded by unknown gene.
- H2O [c0pr] + ATP [c0pr] + L-Arginine [extracellular space] => L-Arginine [c0pr] + Phosphate [c0pr] + ADP [c0pr] + H+ [c0pr]. ATP phosphohydrolase polar amino acid importing (EC 3.6.3.21, 3.A.1.3.-), encoded by unknown gene.
- H+ [c0pr] + Ca2+ [extracellular space] <=> Ca2+ [c0pr] + H+ [extracellular space]. calcium transport in/out via proton antiporter (EC 2.A.19.-.-), encoded by unknown gene.
- Putrescine [extracellular space] + ATP [c0pr] + H2O [c0pr] => Putrescine [c0pr] + Phosphate [c0pr] + H+ [c0pr] + ADP [c0pr]. putrescine transport via ABC system (EC 3.6.3.31), encoded by unknown gene.
- H2S2O3 [extracellular space] + ATP [c0pr] + H2O [c0pr] => H+ [c0pr] + ADP [c0pr] + Phosphate [c0pr] + H2S2O3 [c0pr]. thiosulfate transport via ABC system (EC 3.6.3.25, 7.3.2.d), encoded by unknown gene. Closed in the default model.
- H+ [extracellular space] + L-Tyrosine [extracellular space] => H+ [c0pr] + L-Tyrosine [c0pr]. TYRt6 (EC 2.A.3.1.-), encoded by unknown gene.
- L-Isoleucine [extracellular space] + ATP [c0pr] + H2O [c0pr] => ADP [c0pr] + H+ [c0pr] + Phosphate [c0pr] + L-Isoleucine [c0pr]. nonpolar amino acid transporting ATPase (EC 3.6.3.22), encoded by unknown gene.
- Folate [extracellular space] + H+ [extracellular space] <=> H+ [c0pr] + Folate [c0pr]. folate transport via proton simport, encoded by unknown gene.
- Thiamine phosphate [extracellular space] + H+ [extracellular space] => H+ [c0pr] + Thiamine phosphate [c0pr]. Trimetaphosphate transport in via proton symport, encoded by unknown gene.
- 4-Hydroxybenzoate [extracellular space] + H+ [extracellular space] => 4-Hydroxybenzoate [c0pr] + H+ [c0pr]. 4-Hydroxybenzoate transport via proton symport, encoded by unknown gene.
- Riboflavin [extracellular space] + H+ [extracellular space] => H+ [c0pr] + Riboflavin [c0pr]. riboflavin transport in via proton symport, encoded by unknown gene.
- Spermidine [extracellular space] + ATP [c0pr] + H2O [c0pr] => Spermidine [c0pr] + H+ [c0pr] + ADP [c0pr] + Phosphate [c0pr]. spermidine transport via ABC system (EC 3.6.3.31), encoded by unknown gene. Closed in the default model.
- N2 [extracellular space] <=> N2 [c0pr]. Nitrogen exchange, diffusion, encoded by unknown gene.
- ATP [c0pr] + Heme [extracellular space] + H2O [c0pr] => Phosphate [c0pr] + H+ [c0pr] + ADP [c0pr] + Heme [c0pr]. Heme transport via ABC system, encoded by unknown gene.
- 4-Hydroxy-benzylalcohol [c0pr] => 4-Hydroxy-benzylalcohol [extracellular space]. transport of 4-hydroxybenzyl alcohol [extraorganism-cytosol](passive), encoded by unknown gene.
- Pectin [extracellular space] + H+ [extracellular space] => Pectin [c0pr] + H+ [c0pr]. Pectin transport in via proton symport, no gene assigned.
- Glycolaldehyde [c0pr] <=> Glycolaldehyde [extracellular space]. Glycoaldehydye reversible transport, no gene assigned.
- Acetate [c0pr] + H+ [c0pr] <=> Acetate [extracellular space] + H+ [extracellular space]. acetate reversible transport via proton symport (EC 2.A.1.13.-), no gene assigned.
- Propionate [c0pr] + H+ [c0pr] <=> Propionate [extracellular space] + H+ [extracellular space]. propionate transport in via proton symport (EC 2.A.20.-.-), no gene assigned.
- ACP [extracellular space] => ACP [c0pr]. rxn ACP TRANS 2, no gene assigned.
- Formate [extracellular space] <=> Formate [c0pr]. cpd00047 c0 TRANSPORTER, no gene assigned.
- H2S [extracellular space] <=> H2S [c0pr]. cpd00239 c0 TRANSPORTER, no gene assigned.
- Cellulose [extracellular space] => Cellulose [c0pr]. cpd11746 c0 TRANSPORTER, no gene assigned. Closed in the default model.
- CELB [extracellular space] => CELB [c0pr]. Cellobiose Transporter 2, no gene assigned. Closed in the default model.
- 0.5 Biomass [c0br] + 0.5 Biomass [c0pr] => Biomass [cytosol]. Community_biomass, no gene assigned.
- Cu2+ [extracellular space] + H2O [c0br] + ATP [c0br] => Cu2+ [c0br] + ADP [c0br] + Phosphate [c0br] + H+ [c0br]. Copper transport via ABC system, encoded by fig|6666666.1104739.peg.1484 or fig|6666666.1104739.peg.1371.
- H2O [c0br] + ATP [c0br] + Cu2+ [c0br] => ADP [c0br] + Phosphate [c0br] + Cu2+ [extracellular space] + H+ [c0br]. Copper transporting ATPase (EC 3.6.3.-, 3.6.3.4, 3.A.3.-.-), encoded by fig|6666666.1104739.peg.1371 or fig|6666666.1104739.peg.1484.
- H2O [c0pr] + ATP [c0pr] + Cu2+ [extracellular space] => Cu2+ [c0pr] + ADP [c0pr] + Phosphate [c0pr] + H+ [c0pr]. Copper transport via ABC system, encoded by fig|6666666.670881.peg.670 or fig|6666666.670881.peg.260.
- H2O [c0pr] + ATP [c0pr] + Cu2+ [c0pr] => ADP [c0pr] + Phosphate [c0pr] + Cu2+ [extracellular space] + H+ [c0pr]. Copper transporting ATPase (EC 3.6.3.-, 3.6.3.4, 3.A.3.-.-), encoded by fig|6666666.670881.peg.670 or fig|6666666.670881.peg.260.
- Mg [extracellular space] + H2O [c0br] + ATP [c0br] => Mg [c0br] + ADP [c0br] + Phosphate [c0br] + H+ [c0br]. Mg2 plus importing ATPase (EC 3.6.3.2, 7.2.2.m), encoded by unknown gene.
- Mg [c0br] <=> Mg [extracellular space]. magnesium transport in/out via permease (no H+) (EC 1.A.35.-.-), encoded by fig|6666666.1104739.peg.358.
- H2O [c0pr] + ATP [c0pr] + Mg [extracellular space] <=> Mg [c0pr] + ADP [c0pr] + Phosphate [c0pr] + H+ [c0pr]. Mg2 plus importing ATPase (EC 3.6.3.2, 7.2.2.m), encoded by unknown gene.

Genes: fig|6666666.1104739.peg.738, fig|6666666.1104739.peg.456, fig|6666666.1104739.peg.749, fig|6666666.1104739.peg.750, fig|6666666.1104739.peg.454, fig|6666666.1104739.peg.736, fig|6666666.1104739.peg.1484, fig|6666666.1104739.peg.1371, fig|6666666.1104739.peg.904, fig|6666666.1104739.peg.1022, fig|6666666.1104739.peg.1154, fig|6666666.1104739.peg.199, fig|6666666.1104739.peg.1072, fig|6666666.1104739.peg.1186, fig|6666666.1104739.peg.139, fig|6666666.1104739.peg.1180, fig|6666666.1104739.peg.1386, fig|6666666.1104739.peg.1422, fig|6666666.1104739.peg.1421, fig|6666666.1104739.peg.161, fig|6666666.1104739.peg.302, fig|6666666.1104739.peg.1373, fig|6666666.1104739.peg.1544, fig|6666666.1104739.peg.1300, fig|6666666.1104739.peg.1893, fig|6666666.1104739.peg.2, fig|6666666.1104739.peg.69, fig|6666666.1104739.peg.1440, fig|6666666.1104739.peg.358, fig|6666666.1104739.peg.1303, fig|6666666.1104739.peg.1710, fig|6666666.1104739.peg.752, fig|6666666.1104739.peg.1527, fig|6666666.1104739.peg.1528, fig|6666666.670881.peg.1127, fig|6666666.670881.peg.1132, fig|6666666.670881.peg.1330, fig|6666666.670881.peg.670, fig|6666666.670881.peg.260, fig|6666666.670881.peg.1333, fig|6666666.670881.peg.2784, fig|6666666.670881.peg.2785, fig|6666666.670881.peg.2080, fig|6666666.670881.peg.1331, fig|6666666.670881.peg.2549, fig|6666666.670881.peg.1360, fig|6666666.670881.peg.2719, fig|6666666.670881.peg.1709, fig|6666666.670881.peg.1358, fig|6666666.670881.peg.1810, fig|6666666.670881.peg.1804, fig|6666666.670881.peg.1808, fig|6666666.670881.peg.1809, fig|6666666.670881.peg.1802, fig|6666666.670881.peg.1811, fig|6666666.670881.peg.1807, fig|6666666.670881.peg.1806, fig|6666666.670881.peg.1803, fig|6666666.670881.peg.1805, fig|6666666.670881.peg.2163, fig|6666666.670881.peg.1689, fig|6666666.670881.peg.48, fig|6666666.670881.peg.231, fig|6666666.670881.peg.2604, fig|6666666.670881.peg.1309, fig|6666666.670881.peg.885, fig|6666666.670881.peg.2484, fig|6666666.670881.peg.2517, fig|6666666.670881.peg.1744, fig|6666666.670881.peg.716, fig|6666666.670881.peg.1714, fig|6666666.670881.peg.237